A KEGG organism pathway
Organism: Mycoplasmopsis synoviae ATCC 25204 (Prokaryotes > Bacteria > Mycoplasmatota > Mycoplasmopsis)
Derived from the reference map by orthology, which does not show that the pathway is active here.
Only part of this genome's gene assignments is listed here.

Reactions:
- 1-Acyl-sn-glycerol 3-phosphate => Phosphatidate. Phosphatidate + CoA <=> 1-Acyl-sn-glycerol 3-phosphate + Acyl-CoA (R02241, EC 2.3.1.51). Catalysed by 1-acyl-sn-glycerol-3-phosphate acyltransferase: VY93_00535.
- Acyl phosphate + sn-Glycerol 3-phosphate => 1-Acyl-sn-glycerol 3-phosphate. Acyl phosphate + sn-Glycerol 3-phosphate <=> 1-Acyl-sn-glycerol 3-phosphate + Orthophosphate (R12241, EC 2.3.1.275). Catalysed by acyl phosphate:glycerol-3-phosphate acyltransferase: VY93_00125.
- D-Glyceraldehyde <=> D-Glycerate. D-Glyceraldehyde + NAD+ + H2O <=> D-Glycerate + NADH + H+ (R01752, EC 1.2.1.3). Catalysed by aldehyde dehydrogenase (NAD+): VY93_00425.
- Acyl-[acyl-carrier protein] => Acyl phosphate. Acyl-[acyl-carrier protein] + Orthophosphate <=> Acyl phosphate + Acyl-carrier protein (R12240, EC 2.3.1.274). Catalysed by phosphate acyltransferase: VY93_03675.

The pathway described above: Glycerolipid metabolism - Mycoplasmopsis synoviae ATCC 25204
KEGG pathway mso00561
Class: Metabolism > Lipid metabolism
